Cell wall biosynthesis in Neisseria sicca C2010005502
Subsystem of AGORA2 Neisseria sicca C2010005502, a genome-scale metabolic model of Neisseria sicca C2010005502, version 2.01. It holds 21 reactions and 15 genes.
Reactions are grouped by the subsystem they have in other AGORA2 strains.

1. glucosamine-1-phosphate N-acetyltransferase (G1PACT), EC 2.3.1.157
   Acetyl-CoA + D-Glucosamine 1-phosphate => N-Acetyl-D-glucosamine 1-phosphate + Coenzyme A + proton  (cytoplasm)
   Genes: DBZ16_RS09085 and DBZ16_RS09085

2. glutamine synthetase (uaaAgld) (GLNSP1), EC 6.3.1.2
   ATP + Ammonium + Undecaprenyl-diphospho-N-acetylmuramoyl-(N-acetylglucosamine)-L-alanyl-D-glutamyl-L-lysyl-D-alanyl-D-alanine => ADP + proton + hydrogenphosphate + Undecaprenyl-diphospho-N-acetylmuramoyl-(N-acetylglucosamine)-L-alanyl-D-glutaminyl-L-lysyl-D-alanyl-D-alanine  (cytoplasm)
   Genes: DBZ16_RS06015

3. Hexadecanoyl(palmitoyl)-glycerol-3-phosphate O-acyltransferase (HDG3PACT)
   Glycerol 3-phosphate + fa6coa,Iso-C16:0 CoA Isohexadecanoyl-CoA <=> 1-hexadecanoyl-sn-glycerol 3-phosphate + Coenzyme A  (cytoplasm)
   Genes: DBZ16_RS05930 and DBZ16_RS08415

4. phosphoglucosamine mutase (PGAMT), EC 5.4.2.10
   D-Glucosamine 1-phosphate <=> D-Glucosamine 6-phosphate  (cytoplasm)
   Genes: DBZ16_RS14340

5. Stearoyl-glycerol-3-phosphate O-acyltransferase (SGAT)
   Glycerol 3-phosphate + Stearoyl-CoA (n-C18:0CoA) => 1-octadecanoyl-sn-glycerol 3-phosphate + Coenzyme A  (cytoplasm)
   Genes: DBZ16_RS05930 and DBZ16_RS08415

6. Tetradecanoyl-CoA(myristoyl)-glycerol-3-phosphate O-acyltransferase (TDG3PACT)
   Glycerol 3-phosphate + Tetradecanoyl-CoA (n-C14:0CoA) <=> 1-tetradecanoyl-sn-glycerol 3-phosphate + Coenzyme A  (cytoplasm)
   Genes: DBZ16_RS05930 and DBZ16_RS08415

7. DTDP-4-Dehydrorhamnose 3, 5-Epimerase (TDPDRE), EC 5.1.3.13
   dTDP-4-dehydro-6-deoxy-alpha-D-glucose(2-) => dTDP-4-dehydro-6-deoxy-L-mannose(2-)  (cytoplasm)
   Genes: DBZ16_RS13995

8. UDP-N-acetylenolpyruvoylglucosamine reductase (UAPGR), EC 1.1.1.158
   proton + Nicotinamide adenine dinucleotide phosphate - reduced + UDP-N-acetyl-3-O-(1-carboxyvinyl)-D-glucosamine => Nicotinamide adenine dinucleotide phosphate + UDP-N-acetylmuramate  (cytoplasm)
   Genes: DBZ16_RS01345

9. UDP-N-acetylmuramoyl-L-alanine synthetase (UAMAS), EC 6.3.2.8
   L-alanine + ATP + UDP-N-acetylmuramate => ADP + proton + hydrogenphosphate + UDP-N-acetylmuramoyl-L-alanine  (cytoplasm)
   Genes: DBZ16_RS11965

10. UDP-N-acetylmuramoyl-L-alanyl-D-glutamate synthetase (UAMAGS), EC 6.3.2.9
   ATP + D-Glutamate + UDP-N-acetylmuramoyl-L-alanine => ADP + proton + hydrogenphosphate + UDP-N-acetylmuramoyl-L-alanyl-D-glutamate  (cytoplasm)
   Genes: DBZ16_RS12000

11. UDP-N-acetylmuramoyl-L-alanyl-D-glutamyl-meso-2,6-diaminopimelate synthetase (UAAGDS), EC 6.3.2.13
   meso-2,6-Diaminoheptanedioate + ATP + UDP-N-acetylmuramoyl-L-alanyl-D-glutamate => ADP + proton + hydrogenphosphate + UDP-N-acetylmuramoyl-L-alanyl-D-gamma-glutamyl-meso-2,6-diaminopimelate  (cytoplasm)
   Genes: DBZ16_RS06615

12. UDP-N-acetylmuramoyl-L-alanyl-D-glutamyl-meso-2,6-diaminopimeloyl-D-alanyl-D-alanine synthetase (UGMDDS), EC 6.3.2.15
   D-Alanyl-D-alanine + ATP + UDP-N-acetylmuramoyl-L-alanyl-D-gamma-glutamyl-meso-2,6-diaminopimelate => ADP + proton + hydrogenphosphate + UDP-N-acetylmuramoyl-L-alanyl-D-glutamyl-meso-2,6-diaminopimeloyl-D-alanyl-D-alanine  (cytoplasm)

13. phospho-N-acetylmuramoyl-pentapeptide-transferase (meso-2,6-diaminopimelate) (PAPPT3), EC 2.7.8.13
   Undecaprenyl phosphate + UDP-N-acetylmuramoyl-L-alanyl-D-glutamyl-meso-2,6-diaminopimeloyl-D-alanyl-D-alanine => Undecaprenyl-diphospho-N-acetylmuramoyl-L-alanyl-D-glutamyl-meso-2,6-diaminopimeloyl-D-alanyl-D-alanine + UMP  (cytoplasm)
   Genes: DBZ16_RS06580

14. UDP-N-acetylglucosamine-N-acetylmuramyl-(pentapeptide)pyrophosphoryl-undecaprenol N-acetylglucosamine transferase (UAGPT3), EC 2.4.1.227
   UDP-N-acetyl-alpha-D-glucosamine(2-) + Undecaprenyl-diphospho-N-acetylmuramoyl-L-alanyl-D-glutamyl-meso-2,6-diaminopimeloyl-D-alanyl-D-alanine => proton + Undecaprenyl-diphospho-N-acetylmuramoyl-(N-acetylglucosamine)-L-ala-D-glu-meso-2,6-diaminopimeloyl-D-ala-D-ala + UDP  (cytoplasm)
   Genes: DBZ16_RS11980

15. glutamine synthetase (uaagmda) (GLNSP3), EC 6.3.1.2
   ATP + Ammonium + Undecaprenyl-diphospho-N-acetylmuramoyl-(N-acetylglucosamine)-L-ala-D-glu-meso-2,6-diaminopimeloyl-D-ala-D-ala => ADP + proton + hydrogenphosphate + Undecaprenyl-diphospho-N-acetylmuramoyl-(N-acetylglucosamine)-L-alanyl-D-glutaminyl-meso-2,6-diaminopimeloyl-D-alanyl-D-alanine  (cytoplasm)
   Genes: DBZ16_RS06015

16. Peptidoglycan subunit synthesis (PEPGLY)
   Peptidoglycan polymer (n-1 subunits) + proton + Undecaprenyl-diphospho-N-acetylmuramoyl-(N-acetylglucosamine)-L-ala-D-glu-meso-2,6-diaminopimeloyl-D-ala-D-ala => Peptidoglycan polymer (n subunits) + Carbon dioxide + Undecaprenyl diphosphate  (cytoplasm)
   Genes: DBZ16_RS06695

17. undecaprenyl-diphosphatase (UDCPDP), EC 3.6.1.27
   Water + Undecaprenyl diphosphate => proton + hydrogenphosphate + Undecaprenyl phosphate  (cytoplasm)
   Genes: DBZ16_RS13610

18. phospho-N-acetylmuramoyl-pentapeptide-transferase (gamma-glutamate) (PAPPT2), EC 2.7.8.13
   UDP-N-acetylmuramoyl-L-alanyl-gamma-D-glutamyl-L-lysyl-D-alanyl-D-alanine + Undecaprenyl phosphate => Undecaprenyl-diphospho-N-acetylmuramoyl-L-alanyl-gamma-D-glutamyl-L-lysyl-D-alanyl-D-alanine + UMP  (cytoplasm)
   Genes: DBZ16_RS06580

19. UDP-N-acetylglucosamine-N-acetylmuramyl-(pentapeptide)pyrophosphoryl-undecaprenol N-acetylglucosamine transferase (UAGPT2), EC 2.4.1.227
   Undecaprenyl-diphospho-N-acetylmuramoyl-L-alanyl-gamma-D-glutamyl-L-lysyl-D-alanyl-D-alanine + UDP-N-acetyl-alpha-D-glucosamine(2-) => proton + Undecaprenyl-diphospho-N-acetylmuramoyl-(N-acetylglucosamine)-L-alanyl-gamma-D-glutamyl-L-lysyl-D-alanyl-D-alanine + UDP  (cytoplasm)
   Genes: DBZ16_RS11980

20. glutamine synthetase (uaaGgla) (GLNSP2), EC 6.3.1.2
   ATP + Ammonium + Undecaprenyl-diphospho-N-acetylmuramoyl-(N-acetylglucosamine)-L-alanyl-gamma-D-glutamyl-L-lysyl-D-alanyl-D-alanine => ADP + proton + hydrogenphosphate + Undecaprenyl-diphospho-N-acetylmuramoyl-(N-acetylglucosamine)-L-alanyl-D-isoglutaminyl-L-lysyl-D-alanyl-D-alanine  (cytoplasm)
   Genes: DBZ16_RS06015

21. Undecaprenyl diphosphate synthase (UDCPDPS), EC 2.5.1.31
   Farnesyl diphosphate + 8 Isopentenyl diphosphate => 8 Diphosphate + Undecaprenyl diphosphate  (cytoplasm)
   Genes: DBZ16_RS12690

Genes: DBZ16_RS09085, DBZ16_RS06015, DBZ16_RS05930, DBZ16_RS08415, DBZ16_RS06580, DBZ16_RS06695, DBZ16_RS14340, DBZ16_RS13995, DBZ16_RS06615, DBZ16_RS11980, DBZ16_RS12000, DBZ16_RS11965, DBZ16_RS01345, DBZ16_RS13610, DBZ16_RS12690